One subsystem of SRR9275519.asm1 (Gibbons-Lab/2021_microbiome_course_data), a genome-scale metabolic model of an organism or community that the file does not name: 4 reactions and 2 genes.
The model file names no subsystems; reactions are grouped by the subsystem or pathway that their identifiers have in BiGG, VMH, KEGG or MetaCyc, so a group may be only a fragment of its pathway.

1. Alpha-glucuronidase, de-branching xylan
   H2O + Xylan (4 backbone units, 1 glcur side chain) <=> D-Glucuronate + Xylotetraose  (cytosol)

2. Exo-xylosidase
   3 H2O + Xylotetraose <=> 4 D-Xylose  (cytosol)
   Genes: k141_43_35 or k141_43_41

3. Exo-xylosidase
   2 H2O + Xylotriose <=> 3 D-Xylose  (cytosol)
   Genes: k141_43_35 or k141_43_41

4. Exo-xylosidase
   H2O + Xylobiose <=> 2 D-Xylose  (cytosol)
   Genes: k141_43_35 or k141_43_41

Subsystem: Xylan Metabolism